One subsystem of EMBL GEMs Peptoniphilus grossensis 35 6 1, a genome-scale metabolic model of Peptoniphilus grossensis 35 6 1: 6 reactions and 4 genes.
The model file names no subsystems; reactions are grouped by the subsystem or pathway that their identifiers have in BiGG, VMH, KEGG or MetaCyc, so a group may be only a fragment of its pathway.

- 2 Undecaprenyl-diphospho-N-acetylmuramoyl-(N-acetylglucosamine)-L-ala-D-glu-meso-2,6-diaminopimeloyl-D-ala-D-ala [cytosol] -> 2 H+ [cytosol] + 2 Undecaprenyl diphosphate [cytosol] + Two linked disacharide pentapeptide murein units (uncrosslinked, middle of chain) [periplasm]. Murein polymerizing transglycosylase, encoded by WP_075659300.1 or (WP_075659133.1 and WP_075659300.1).
- Two linked disacharide pentapeptide murein units (uncrosslinked, middle of chain) -> D-Alanine + Two disacharide linked murein units, pentapeptide crosslinked tetrapeptide (A2pm->D-ala) (middle of chain) in the periplasm. Murein crosslinking transpeptidase 1A:(A2pm->D-ala) (periplasm), encoded by WP_075658917.1 or WP_075659300.1.
- H2O + Two disacharide linked murein units, pentapeptide crosslinked tetrapeptide (A2pm->D-ala) (middle of chain) -> D-Alanine + Two disacharide linked murein units, tetrapeptide corsslinked tetrapeptide (A2pm->D-ala) (middle of chain) in the periplasm. Murein D,D-carboxypeptidase (murein5px4p) (periplasm) (EC 3.4.16.4), encoded by WP_075659703.1.
- H2O + Two linked disacharide pentapeptide murein units (uncrosslinked, middle of chain) -> D-Alanine + Two linked disacharide pentapeptide and tetrapeptide murein units (uncrosslinked, middle of chain) in the periplasm. Murein D,D-carboxypeptidase (murein5p5p) (periplasm) (EC 3.4.16.4), encoded by WP_075659703.1.
- H2O + Two linked disacharide pentapeptide and tetrapeptide murein units (uncrosslinked, middle of chain) -> D-Alanine + Two linked disacharide tetrapeptide murein units (uncrosslinked, middle of chain) in the periplasm. Murein D,D-carboxypeptidase (murein5p4p) (periplasm) (EC 3.4.16.4), encoded by WP_075659703.1.
- H2O + Two linked disacharide tetrapeptide murein units (uncrosslinked, middle of chain) -> D-Alanine + Two linked disacharide tetrapeptide and tripeptide murein units (uncrosslinked, middle of chain) in the periplasm. Murein L,D-carboxypeptidase (murein4p4p) (periplasm) (EC 3.4.17.13), no gene assigned.

Subsystem: Murein Biosynthesis